Inositol phosphate metabolism - Pseudoalteromonas sp. JSTW
KEGG pathway psjs00562
Organism: Pseudoalteromonas sp. JSTW (Prokaryotes > Bacteria > other Gammaproteobacteria > Pseudoalteromonas)
Genes are placed on KEGG's reference pathway by orthology. The organism may not use every step.
Only part of this genome's gene assignments is listed here.
Class: Metabolism > Carbohydrate metabolism

Reactions
- 1D-myo-Inositol 3-phosphate => myo-Inositol. 1D-myo-Inositol 3-phosphate + H2O <=> myo-Inositol + Orthophosphate (R01187, EC 3.1.3.25). Catalysed by myo-inositol-1(or 4)-monophosphatase: suhB (GZH31_14820).
- Inositol 1-phosphate => myo-Inositol. Inositol 1-phosphate + H2O <=> myo-Inositol + Orthophosphate (R01185, EC 3.1.3.25). Catalysed by myo-inositol-1(or 4)-monophosphatase: suhB.
- myo-Inositol 4-phosphate => myo-Inositol. myo-Inositol 4-phosphate + H2O <=> myo-Inositol + Orthophosphate (R01186, EC 3.1.3.25). Catalysed by myo-inositol-1(or 4)-monophosphatase: suhB.
